seed:Glycolysis and Gluconeogenesis/Pyruvate to Phosphoenolpyruvate in Pseudomonas putida KT2440
Subsystem of Pseudomonas putida KT2440 merged with RP_model_1_4 (brsynth/rptools), a genome-scale metabolic model of Pseudomonas putida KT2440. It holds 9 reactions and 10 genes.

1. R435A649E, EC 5.4.2.1, 5.4.2.11, 5.4.2.12
   3-phospho-D-glycerate <=> 2-phospho-D-glycerate  (cytoplasm)
   Genes: GPMI_PSEPK

2. RD3DAA704, EC 4.2.1.11
   2-phospho-D-glycerate <=> H2O + phosphoenolpyruvate  (cytoplasm)
   Genes: ENO_PSEPK

3. RC978DBA, EC 2.7.1.40
   H(+) + ADP + phosphoenolpyruvate => pyruvate + ATP  (cytoplasm)
   Genes: Q88EZ9_PSEPK or Q88N54_PSEPK

4. R269FD9C3, EC 2.7.9.2
   H2O + pyruvate + ATP => 2 H(+) + AMP + phosphoenolpyruvate + phosphate  (cytoplasm)
   Genes: Q88L53_PSEPK

5. R63B5848B, EC 2.7.1.1, 2.7.1.2
   ATP + D-glucose => H(+) + D-glucopyranose 6-phosphate + ADP  (cytoplasm)
   Genes: Q88P42_PSEPK

6. RAFECFB27, EC 4.1.2.13
   D-fructose 1,6-bisphosphate <=> D-glyceraldehyde 3-phosphate + dihydroxyacetone phosphate  (cytoplasm)
   Genes: Q88D67_PSEPK

7. R95BAE1CE, EC 1.2.1.12, 1.2.1.59
   H(+) + NADH + 3-phospho-D-glyceroyl phosphate <=> D-glyceraldehyde 3-phosphate + NAD(+) + phosphate  (cytoplasm)
   Genes: Q88P44_PSEPK

8. R9FED80B1, EC 5.3.1.1
   D-glyceraldehyde 3-phosphate <=> dihydroxyacetone phosphate  (cytoplasm)
   Genes: TPIS_PSEPK

9. RFDE90BF1, EC 2.7.2.3
   3-phospho-D-glycerate + ATP <=> 3-phospho-D-glyceroyl phosphate + ADP  (cytoplasm)
   Genes: PGK_PSEPK